alpha-Linolenic acid metabolism in Corynebacterium atypicum
Subsystem of 191610.3 (emmamglass/ProbioticsAndWomensHealth), a genome-scale metabolic model of Corynebacterium atypicum. It holds 3 reactions and 3 genes.
The model file names no subsystems; reactions are grouped by the subsystem or pathway that their identifiers have in BiGG, VMH, KEGG or MetaCyc, so a group may be only a fragment of its pathway.
Gene identifiers with a prefix, such as csph:CSPHI_00300, appear to be sequence matches in KEGG and can belong to other species.

1. rxn07686 (rxn07686_c), EC 1.3.3.6
   OPC4-CoA + FAD <=> trans-2-Enoyl-OPC4-CoA + FADH2  (cytosol)
   Genes: csph:CSPHI_00300 or cxe:FOB82_05775 or cdo:CDOO_09020

2. rxn07678 (rxn07678_c), EC 1.3.3.6
   OPC8-CoA + FAD <=> trans-2-Enoyl-OPC8-CoA + FADH2  (cytosol)
   Genes: csph:CSPHI_00300 or cxe:FOB82_05775 or cdo:CDOO_09020

3. rxn07682 (rxn07682_c), EC 1.3.3.6
   OPC6-CoA + FAD <=> trans-2-Enoyl-OPC6-CoA + FADH2  (cytosol)
   Genes: csph:CSPHI_00300 or cxe:FOB82_05775 or cdo:CDOO_09020

Genes: csph:CSPHI_00300, cxe:FOB82_05775, cdo:CDOO_09020